Variovorax_CF313_pacbio.gbk_genome_proteins_newids (pranjan77/syncom_tests): Transport, Outer Membrane Porin
Organism: an organism or community that the file does not name
62 reactions and 6 genes.
The model file names no subsystems; reactions are grouped by the subsystem or pathway that their identifiers have in BiGG, VMH, KEGG or MetaCyc, so a group may be only a fragment of its pathway.

- (R)-Propane-1,2-diol [extracellular space] <-> (R)-Propane-1,2-diol [periplasm]. (R)-Propane-1,2-diol transport via diffusion (extracellular to periplasm), no gene assigned.
- (S)-Propane-1,2-diol [extracellular space] <-> (S)-Propane-1,2-diol [periplasm]. (S)-Propane-1,2-diol transport via diffusion (extracellular to periplasm), no gene assigned.
- L-alanine-D-glutamate-meso-2,6-diaminoheptanedioate [extracellular space] <-> L-alanine-D-glutamate-meso-2,6-diaminoheptanedioate [periplasm]. LalaDgluMdap (tripeptide) transport via diffusion (extracellular to periplasm), no gene assigned.
- 4-Aminobutanoate [extracellular space] <-> 4-Aminobutanoate [periplasm]. 4-aminobutyrate transport via diffusion (extracellular to periplasm), no gene assigned.
- Acetaldehyde [extracellular space] <-> Acetaldehyde [periplasm]. Acetaldehyde transport via diffusion (extracellular to periplasm), no gene assigned.
- O-Acetyl-L-serine [extracellular space] <-> O-Acetyl-L-serine [periplasm]. O-Acetyl-L-serine transport via diffusion (extracellular to periplasm), no gene assigned.
- Aminoimidazole-riboside [extracellular space] <-> Aminoimidazole-riboside [periplasm]. Aminoimidazole riboside transport via diffusion extracellular to periplasm, no gene assigned.
- 2-Oxoglutarate [extracellular space] <-> 2-Oxoglutarate [periplasm]. Alpha-ketoglutarate transport via diffusion (extracellular to periplasm), no gene assigned.
- D-Alanyl-D-alanine [extracellular space] <-> D-Alanyl-D-alanine [periplasm]. D-alanyl-D-alanine (DalaDala) transport via diffusion (extracellular to periplasm), no gene assigned.
- L-Alanine [extracellular space] <-> L-Alanine [periplasm]. L-alanine transport via diffusion (extracellular to periplasm), no gene assigned.
- L-Arginine [extracellular space] <-> L-Arginine [periplasm]. L-arginine transport via diffusion (extracellular to periplasm), no gene assigned.
- L-Aspartate [extracellular space] <-> L-Aspartate [periplasm]. L-aspartate transport via diffusion (extracellular to periplasm), no gene assigned.
- Calcium [extracellular space] <-> Calcium [periplasm]. Calcium (Ca+2) transport via diffusion (extracellular to periplasm) (EC 3.6.3.8), encoded by Variovorax_CF313_pacbio_PROKKA_00446 or Variovorax_CF313_pacbio_PROKKA_05159.
- Citrate [extracellular space] <-> Citrate [periplasm]. Citrate transport via diffusion (extracellular to periplasm), no gene assigned.
- Chloride [extracellular space] <-> Chloride [periplasm]. Chloride (Cl-1) transport via diffusion (extracellular to periplasm), encoded by Variovorax_CF313_pacbio_PROKKA_00446 or Variovorax_CF313_pacbio_PROKKA_05159.
- CO2 [extracellular space] <-> CO2 [periplasm]. CO2 transport via diffusion (extracellular to periplasm), encoded by Variovorax_CF313_pacbio_PROKKA_00446 or Variovorax_CF313_pacbio_PROKKA_05159 (can also be spontaneous).
- Copper [extracellular space] <-> Copper [periplasm]. Copper (Cu+2) transport via diffusion (extracellular to periplasm), encoded by Variovorax_CF313_pacbio_PROKKA_00446 or Variovorax_CF313_pacbio_PROKKA_05159.
- L-Cysteine [extracellular space] <-> L-Cysteine [periplasm]. L-cysteine transport via diffusion (extracellular to periplasm), no gene assigned.
- D-Xylonate [extracellular space] <-> D-Xylonate [periplasm]. D-xylonate transport via diffusion (extracellular), no gene assigned.
- Ethanol [extracellular space] <-> Ethanol [periplasm]. Ethanol transport via diffusion (extracellular to periplasm), encoded by Variovorax_CF313_pacbio_PROKKA_00446 or Variovorax_CF313_pacbio_PROKKA_05159.
- Formaldehyde [extracellular space] <-> Formaldehyde [periplasm]. Formaldehyde transport via diffusion (extracellular to periplasm), no gene assigned.
- Fe2+ [extracellular space] <-> Fe2+ [periplasm]. Iron (II) transport via diffusion (extracellular to periplasm), encoded by Variovorax_CF313_pacbio_PROKKA_00446 or Variovorax_CF313_pacbio_PROKKA_05159 or Variovorax_CF313_pacbio_PROKKA_05451.
- Formamide [extracellular space] <-> Formamide [periplasm]. Formamide transport via diffusion extracellular to periplasm, no gene assigned.
- Fumarate [extracellular space] <-> Fumarate [periplasm]. Fumarate transport via diffusion (extracellular to periplasm), no gene assigned.
- D-Glucose 6-phosphate [extracellular space] <-> D-Glucose 6-phosphate [periplasm]. Glucose 6-phosphate transport via diffusion (extracellular to periplasm), no gene assigned.
- Beta D-Galactose [extracellular space] <-> Beta D-Galactose [periplasm]. Beta D-galactose transport via diffusion (extracellular to periplasm), no gene assigned.
- D-Galactose [extracellular space] <-> D-Galactose [periplasm]. D-galactose transport via diffusion (extracellular to periplasm), no gene assigned.
- D-Glyceraldehyde [extracellular space] <-> D-Glyceraldehyde [periplasm]. Glyceraldehyde transport via diffusion (extracellular to periplasm), no gene assigned.
- (R)-Glycerate [extracellular space] <-> (R)-Glycerate [periplasm]. D-glycerate transport via diffusion (extracellular to periplasm), no gene assigned.
- Glycerol [extracellular space] <-> Glycerol [periplasm]. Glycerol transport via diffusion (extracellular to periplasm), encoded by Variovorax_CF313_pacbio_PROKKA_00446 or Variovorax_CF313_pacbio_PROKKA_05159.
- Glycine [extracellular space] <-> Glycine [periplasm]. Glycine transport via diffusion (extracellular to periplasm), no gene assigned.
- H2O [extracellular space] <-> H2O [periplasm]. H2O transport via diffusion (extracellular to periplasm), encoded by Variovorax_CF313_pacbio_PROKKA_00446 or Variovorax_CF313_pacbio_PROKKA_00848 or Variovorax_CF313_pacbio_PROKKA_04803 or Variovorax_CF313_pacbio_PROKKA_05159 (can also be spontaneous).
- Hydrogen sulfide [extracellular space] <-> Hydrogen sulfide [periplasm]. H2s transport via diffusion (extracellular to periplasm), no gene assigned.
- Hypoxanthine [extracellular space] <-> Hypoxanthine [periplasm]. Hypoxanthine transport via diffusion (extracellular to periplasm), encoded by Variovorax_CF313_pacbio_PROKKA_00446 or Variovorax_CF313_pacbio_PROKKA_05159.
- H+ [extracellular space] <-> H+ [periplasm]. Proton transport via diffusion (extracellular to periplasm), encoded by Variovorax_CF313_pacbio_PROKKA_00446 or Variovorax_CF313_pacbio_PROKKA_05159.
- Indole [extracellular space] <-> Indole [periplasm]. Indole transport via diffusion (extracellular to periplasm), no gene assigned.
- L-Leucine [extracellular space] <-> L-Leucine [periplasm]. L-leucine transport via diffusion (extracellular to periplasm), encoded by Variovorax_CF313_pacbio_PROKKA_00446 or Variovorax_CF313_pacbio_PROKKA_05159.
- L-Malate [extracellular space] <-> L-Malate [periplasm]. Malate transport via diffusion (extracellular to periplasm), no gene assigned.
- Methanol [extracellular space] <-> Methanol [periplasm]. Methanol transport via diffusion (extracellular to periplasm), encoded by Variovorax_CF313_pacbio_PROKKA_00446 or Variovorax_CF313_pacbio_PROKKA_05159 (can also be spontaneous).
- Magnesium [extracellular space] <-> Magnesium [periplasm]. Magnesium (Mg+2) transport via diffusion (extracellular to periplasm), encoded by Variovorax_CF313_pacbio_PROKKA_00191 or Variovorax_CF313_pacbio_PROKKA_00446 or Variovorax_CF313_pacbio_PROKKA_05159.
- Manganese [extracellular space] <-> Manganese [periplasm]. Manganese (Mn+2) transport via diffusion (extracellular to periplasm), encoded by Variovorax_CF313_pacbio_PROKKA_00446 or Variovorax_CF313_pacbio_PROKKA_05159.
- Sodium [extracellular space] <-> Sodium [periplasm]. Sodium transport via diffusion (extracellular to periplasm), encoded by Variovorax_CF313_pacbio_PROKKA_00446 or Variovorax_CF313_pacbio_PROKKA_05159.
- Ammonium [extracellular space] <-> Ammonium [periplasm]. Ammonia transport via diffusion (extracellular to periplasm), encoded by Variovorax_CF313_pacbio_PROKKA_00446 or Variovorax_CF313_pacbio_PROKKA_05159 (can also be spontaneous).
- Nitric oxide [extracellular space] <-> Nitric oxide [periplasm]. Nitric oxide transport via diffusion (extracellular to periplasm), no gene assigned.
- Ornithine [extracellular space] <-> Ornithine [periplasm]. Ornithine transport via diffusion (extracellular to periplasm), no gene assigned.
- Phenylacetaldehyde [extracellular space] <-> Phenylacetaldehyde [periplasm]. Phenethylacetaldehyde transport via diffusion (extracellular to periplasm), no gene assigned.
- Phosphoenolpyruvate [extracellular space] <-> Phosphoenolpyruvate [periplasm]. Phosphoenolpyruvate transport via diffusion extracellular to periplasm, no gene assigned.
- L-Phenylalanine [extracellular space] <-> L-Phenylalanine [periplasm]. L-phenylalanine transport via diffusion (extracellular to periplasm), no gene assigned.
- Phosphate [extracellular space] <-> Phosphate [periplasm]. Phosphate transport via diffusion (extracellular to periplasm), encoded by Variovorax_CF313_pacbio_PROKKA_00446 or Variovorax_CF313_pacbio_PROKKA_05159.
- Propanal [extracellular space] <-> Propanal [periplasm]. Propanal transport via diffusion (extracellular to periplasm), no gene assigned.
- Pyridoxine [extracellular space] <-> Pyridoxine [periplasm]. Pyridoxine transport via diffusion (extracellular), no gene assigned.
- Pyridoxal [extracellular space] <-> Pyridoxal [periplasm]. Pyridoxal transport via diffusion (extracellular), no gene assigned.
- Quinate [extracellular space] <-> Quinate [periplasm]. Quinate transport via diffusion (extracellular to periplasm), no gene assigned.
- L-Serine [extracellular space] <-> L-Serine [periplasm]. L-serine transport via diffusion (extracellular to periplasm), no gene assigned.
- Succinate [extracellular space] <-> Succinate [periplasm]. Succinate transport via diffusion (extracellular to periplasm), no gene assigned.
- D-tartrate [extracellular space] <-> D-tartrate [periplasm]. D-tartrate transport via diffusion (extracellular to periplasm), no gene assigned.
- L-tartrate [extracellular space] <-> L-tartrate [periplasm]. Tartrate transport via diffusion (extracellular to periplasm), no gene assigned.
- L-Threonine [extracellular space] <-> L-Threonine [periplasm]. L-threonine transport via diffusion (extracellular to periplasm), no gene assigned.
- L-Tryptophan [extracellular space] <-> L-Tryptophan [periplasm]. L-tryptophan transport via diffusion (extracellular to periplasm), no gene assigned.
- Urea [extracellular space] <-> Urea [periplasm]. Urea transport via diffusion (extracellular to periplasm), no gene assigned.
- Xanthine [extracellular space] <-> Xanthine [periplasm]. Xanthine transport via diffusion (extracellular to periplasm), no gene assigned.
- Xanthosine [extracellular space] <-> Xanthosine [periplasm]. Xanthosine transport via diffusion (extracellular to periplasm), no gene assigned.

Genes: Variovorax_CF313_pacbio_PROKKA_00446, Variovorax_CF313_pacbio_PROKKA_05159, Variovorax_CF313_pacbio_PROKKA_05451, Variovorax_CF313_pacbio_PROKKA_00848, Variovorax_CF313_pacbio_PROKKA_04803, Variovorax_CF313_pacbio_PROKKA_00191